Purine metabolism in Ligilactobacillus salivarius
Subsystem of Lactobacillus_salivarius (ChildrenGutMicrobialGEMs), a genome-scale metabolic model of Ligilactobacillus salivarius. It holds 47 reactions.

reaction | equation | compartment | EC | gene rule | PMID
Ribonucleotide reductase: ATP | ATP + trdrd → H2O + trdox + dATP | cyrosol | 1.17.4.2 | - | -
ATP:nucleoside-diphosphate phosphatransferase | ATP + dADP ⇌ ADP + dATP | cyrosol | 2.7.4.6 | - | -
ATP:deoxyadenosine 5'-phosphotransferase | ATP + Deoxyadenosine ⇌ ADP + dAMP | cyrosol | 2.7.1.76 | - | -
ATP:AMP phosphotransferase | ATP + dAMP ⇌ ADP + dADP | cyrosol | 2.7.4.11 | - | -
ATP:GTP 3'-pyrophosphotransferase | ATP + GTP ⇌ AMP + Guanosine 5'-triphosphate,3'-diphosphate | cyrosol | 2.7.6.5 | - | -
Ribonucleotide reductase: ADP | ADP + trdrd → H2O + trdox + dADP | cyrosol | 1.17.4.1 | - | -
1-(5-Phosphoribosyl)-5-amino-4-carboxyimidazole:L-aspartate ligase | ATP + L-Aspartate + 5'-Phosphoribosyl-4-carboxy-5-aminoimidazole → 2 H+ + ADP + Phosphate + SAICAR | cyrosol | 6.3.2.6 | - | -
1-(5'-Phosphoribosyl)-5-amino-4-(N-succinocarboxamide)-imidazole | SAICAR ⇌ Fumarate + AICAR | cyrosol | 4.3.2.2 | - | -
N6-(1,2-Dicarboxyethyl)AMP AMP-lyase | Adenylosuccinate ⇌ Fumarate + AMP | cyrosol | 4.3.2.2 | - | -
10-Formyltetrahydrofolate:5'-phosphoribosyl-5-amino-4- | 10-Formyltetrahydrofolate + AICAR ⇌ Tetrahydrofolate + FAICAR | cyrosol | 2.1.2.3 | - | -
10-Formyltetrahydrofolate:5'-phosphoribosylglycinamide | 10-Formyltetrahydrofolate + GAR ⇌ H+ + Tetrahydrofolate + N-Formyl-GAR | cyrosol | 2.1.2.2 | - | -
5'-Phosphoribosylformylglycinamide:L-glutamine amido-ligase | ATP + H2O + L-Glutamine + N-Formyl-GAR → H+ + ADP + Phosphate + L-Glutamate + 5'-Phosphoribosylformylglycinamidine | cyrosol | 6.3.5.3 | - | -
2-(Formamido)-N1-(5-phosphoribosyl)acetamidine cyclo-ligase | ATP + 5'-Phosphoribosylformylglycinamidine ⇌ H+ + ADP + Phosphate + AIR | cyrosol | 6.3.3.1 | - | -
IMP 1,2-hydrolase (decyclizing) | H2O + IMP ⇌ FAICAR | cyrosol | 2.1.2.3 | - | -
Adenosine ribohydrolase | H2O + Adenosine ⇌ Adenine + D-Ribose | cyrosol | 3.2.2.1 | - | -
Inosine ribohydrolase | H2O + Inosine ⇌ D-Ribose + HYXN | cyrosol | 3.2.2.1 | - | -
Guanosine ribohydrolase | H2O + Guanosine ⇌ Guanine + D-Ribose | cyrosol | 3.2.2.1 | - | -
Xanthosine ribohydrolase | H2O + Xanthosine ⇌ XAN + D-Ribose | cyrosol | 3.2.2.1 | - | -
XMP:pyrophosphate phosphoribosyltransferase | PRPP + XAN → PPi + XMP | cyrosol | 2.4.2.22 | - | -
Xanthosine-5'-phosphate:L-glutamine amido-ligase (AMP-forming) | ATP + H2O + L-Glutamine + XMP → PPi + H+ + AMP + L-Glutamate + GMP | cyrosol | 6.3.5.2 | - | -
ATP:(d)GMP phosphotransferase | ATP + GMP ⇌ ADP + GDP | cyrosol | 2.7.4.8 | - | -
NADH:guanosine-5'-phosphate oxidoreductase(deaminating) | 2 H+ + NADPH + GMP → NADP + NH3 + IMP | cyrosol | 1.6.6.8 | - | -
IMP:NAD+ oxidoreductase | H2O + NAD + IMP ⇌ H+ + NADH + XMP | cyrosol | 1.1.1.205 | - | -
IMP:L-aspartate ligase (GDP-forming) | GTP + L-Aspartate + IMP → 2 H+ + Phosphate + GDP + Adenylosuccinate | cyrosol | 6.3.4.4 | - | -
GMP:pyrophosphate phosphoribosyltransferase | Guanine + PRPP → PPi + GMP | cyrosol | 2.4.2.22 | - | -
IMP:pyrophosphate phosphoribosyltransferase | PRPP + HYXN → PPi + IMP | cyrosol | 2.4.2.8 | - | -
Adenine aminohydrolase | H+ + H2O + Adenine → NH3 + HYXN | cyrosol | 3.5.4.2 | - | -
AMP:pyrophosphate phosphoribosyltransferase | Adenine + PRPP → PPi + AMP | cyrosol | 2.4.2.7 | - | -
ATP:nucleoside-diphosphate phosphatransferase | ATP + IDP ⇌ ADP + ITP | cyrosol | 2.7.4.6 | - | -
Ribonucleotide reductase: GTP | GTP + trdrd → H2O + dGTP + trdox | cyrosol | 1.17.4.2 | - | -
dGTP triphosphohydrolase | H2O + dGTP ⇌ H+ + Deoxyguanosine + Triphosphate | cyrosol | 3.1.5.1 | - | -
ATP:deoxyguanosine 5'-phosphotransferase | ATP + Deoxyguanosine ⇌ ADP + dGMP | cyrosol | 2.7.1.113 | - | -
ATP:(d)GMP phosphotransferase | ATP + dGMP ⇌ ADP + dGDP | cyrosol | 2.7.4.12 | - | -
ATP:nucleoside-diphosphate phosphatransferase | ATP + dGDP ⇌ ADP + dGTP | cyrosol | 2.7.4.6 | - | -
5-Phosphoribosylamine:pyrophosphate phosphoribosyltransferase | H2O + L-Glutamine + PRPP → PPi + L-Glutamate + 5-Phosphoribosylamine | cyrosol | 2.4.2.14 | - | -
5-Phospho-D-ribosylamine:glycine ligase (ADP-forming) | ATP + Glycine + 5-Phosphoribosylamine → H+ + ADP + Phosphate + GAR | cyrosol | 6.3.4.13 | - | -
ATP:AMP phosphotransferase | ATP + AMP ⇌ 2 ADP | cyrosol | 2.7.4.3 | - | -
Ribonucleotide reductase: GDP | GDP + trdrd → H2O + dGDP + trdox | cyrosol | 1.17.4.1 | - | -
ATP:nucleoside-diphosphate phosphatransferase | ATP + GDP ⇌ ADP + GTP | cyrosol | 2.7.4.6 | - | -
ATP phosphohydrolase (protein-secreting) | ATP + H2O → H+ + ADP + Phosphate | cyrosol | 3.6.1.- | unknown gene | -
rxn04457 | H+ + 5-Hydroxy-2-oxo-4-ureido-2,5-dihydro-1H-imidazole-5-carboxylate → CO2 + (R)-Allantoin | cyrosol | - | unknown gene | -
rxn04456 | H+ + 5-Hydroxy-2-oxo-4-ureido-2,5-dihydro-1H-imidazole-5-carboxylate → CO2 + Allantoin | cyrosol | 4.1.1.- | unknown gene | -
Urate:oxygen oxidoreductase | H2O2 + 5-Hydroxyisourate → H2O + O2 + Urate | cyrosol | 1.7.3.3 | unknown gene | -
xanthine:NAD+ oxidoreductase | H+ + NADH + Urate → H2O + NAD + XAN | cyrosol | 1.1.1.204 | unknown gene | -
(-)-Ureidoglycolate urea-lyase | Urea + Glyoxalate → Ureidoglycolate | cyrosol | 4.3.2.3 | unknown gene | -
Allantoate amidinohydrolase | Urea + Ureidoglycolate → H2O + Allantoate | cyrosol | 3.5.3.4 | unknown gene | -
ATP:carbamate phosphotransferase | ATP + CO2 + NH3 → H+ + ADP + Carbamoylphosphate | cyrosol | 2.7.2.2 | unknown gene | -